Organism: Rattus norvegicus
Category: Metabolic
Propagated by homology from PW019415

## Description
A triglyceride (TG, triacylglycerol, TAG, or triacylglyceride) is an ester derived from glycerol and three fatty acids. Triglycerides are the main constituents of body fat in humans and other animals, as well as vegetable fat. They are also present in the blood to enable the bidirectional transference of adipose fat and blood glucose from the liver, and are a major component of human skin oils. (Wikipedia) De novo biosynthesis of triglycerides is also known as the phosphatidic acid pathway, and it is mainly associated with the liver and adipose tissue. All membrane-localized enzymes are coloured dark green in the image. First, dihydroxyacetone phosphate (or glycerone phosphate) from glycolysis is used by the cytosolic enzyme glycerol-3-phosphate dehydrogenase [NAD(+)] to synthesize sn-glycerol 3-phosphate. Second, the mitochondrial outer membrane enzyme glycerol-3-phosphate acyltransferase esterifies an acyl-group to the sn-1 position of sn-glycerol 3-phosphate to form 1-acyl-sn-glycerol 3-phosphate (lysophosphatidic acid or LPA). The next three steps are localized to the endoplasmic reticulum membrane. The enzyme 1-acyl-sn-glycerol-3-phosphate acyltransferase converts LPA into phosphatidic acid (1,2-diacyl-sn-glycerol 3-phosphate) by esterifying an acyl-group to the sn-2 position of the glycerol backbone. Next, magnesium-dependent phosphatidate phosphatase catalyzes the conversion of phosphatidic acid into diacylglycerol. Last, the enzyme diacylglycerol O-acyltransferase synthesizes triacylglycerol from diacylglycerol and a fatty acyl-CoA.

## Reactions among these elements
1. Dihydroxyacetone phosphate + NADH => Glycerol 3-phosphate + NAD; enzyme: Glycerol-3-phosphate dehydrogenase [NAD(+)], cytoplasmic
2. Stearoyl-CoA + Glycerol 3-phosphate => Coenzyme A + LysoPA(18:0/0:0); enzyme: Glycerol-3-phosphate acyltransferase (Gpat2), glycerol-3-phosphate acyltransferase
3. LysoPA(18:0/0:0) + Erucoyl-CoA => Coenzyme A + PA(18:0/22:1(13Z)); enzyme: 1-Acyl-sn-glycerol-3-phosphate acyltransferase
4. PA(18:0/22:1(13Z)) + Water => DG(18:0/22:1(13Z)/0:0) + Phosphate; enzyme: Phosphatidate phosphatase
5. DG(18:0/22:1(13Z)/0:0) + Gondoyl-CoA => TG(18:0/22:1(13Z)/20:1(11Z)) + Coenzyme A; enzyme: Diacylglycerol O-acyltransferase

## Proteins
Glycerol-3-phosphate dehydrogenase [NAD(+)], cytoplasmic (Gpd1, Q5I0F4)

## Metabolites
Coenzyme A; DG(18:0/22:1(13Z)/0:0); Dihydroxyacetone phosphate; Erucoyl-CoA; Glycerol 3-phosphate; Gondoyl-CoA; Hydrogen Ion; LysoPA(18:0/0:0); NAD; NADH; PA(18:0/22:1(13Z)); Phosphate; Stearoyl-CoA; TG(18:0/22:1(13Z)/20:1(11Z)); Water

Pathway: De Novo Triacylglycerol Biosynthesis TG(18:0/22:1(13Z)/20:1(11Z)) (PW170317)